Lysine metabolism in Porphyromonas somerae DSM 23386
Subsystem of AGORA 1.03 Porphyromonas somerae DSM 23386, a genome-scale metabolic model of Porphyromonas somerae DSM 23386. It holds 6 reactions and 6 genes.

reaction | equation | compartment | EC | gene rule | PMID
L,L-diaminopimelate aminotransferase | LL-2,6-Diaminoheptanedioate + 2-Oxoglutarate <=> L-glutamate(1-) + H2O + H+ + 2,3,4,5-Tetrahydrodipicolinate | cytosol | - | g.29662.CDS.914 | -
Lysine biosynthesis AAA pathway 2/AcetylCoA to Lysine | N2-Acetyl-L-aminoadipyl-delta-phosphate + NADPH => N2-Acetyl-L-aminoadipate semialdehyde + NADP+ + phosphate | cytosol | - | g.29662.CDS.343 | -
diaminopimelate epimerase | LL-2,6-Diaminoheptanedioate <=> meso-2,6-Diaminoheptanedioate | cytosol | 5.1.1.7 | g.29662.CDS.724 | -
L-2-Amino-6-oxopimelate conversion to 2,3,4,5-Tetrahydrodipicolinate (spontaneous) | L-2-Amino-6-oxopimelate => H2O + H+ + 2,3,4,5-Tetrahydrodipicolinate | cytosol | - | unknown gene | -
Lysine 2,3-aminomutase (EC 5.4.3.2) | L-lysinium(1+) <=> (3S)-3,6-Diaminohexanoate | cytosol | 5.4.3.2 | g.29662.CDS.414 | -
(3S)-3,6-Diaminohexanoate 5,6-aminomutase | (3S)-3,6-Diaminohexanoate <=> (3S,5S)-3,5-Diaminocaproate | cytosol | - | g.29662.CDS.57 or g.29662.CDS.892 | -

Genes: g.29662.CDS.914, g.29662.CDS.57, g.29662.CDS.892, g.29662.CDS.343, g.29662.CDS.724, g.29662.CDS.414